ROS detoxification in Escherichia coli KTE184
Subsystem of AGORA2 Escherichia coli KTE184, a genome-scale metabolic model of Escherichia coli KTE184, version 2.01. It holds 3 reactions and 9 genes.

- 2 H+ + 2 superoxide -> Hydrogen peroxide + O2 in the cytosol. Superoxide Dismutase (EC 1.15.1.1), encoded by A13E_RS19260 or (WP_000007283.1 or A13E_RS08660) or A13E_RS08710 or WP_001297064.1 or WP_001296937.1. KEGG R00275; MetaNetX MNXR104498.
- Hydrogen peroxide + Reduced thioredoxin -> 2 H2O + Oxidized thioredoxin in the cytosol. hydrogen peroxide reductase (thioredoxin) (EC 1.11.1.7), encoded by A13E_RS19900. MetaNetX MNXR84323.
- 2 Hydrogen peroxide -> 2 H2O + O2 in the cytosol. Hydrogen-Peroxide:Hydrogen-Peroxide Oxidoreductase Ec:1.11.1.6, encoded by (A13E_RS08290 or A13E_RS19075) or (A13E_RS08290 or A13E_RS19075). MetaNetX MNXR1045.